One subsystem of CP014784 (sDiegoMart/coralme), a genome-scale metabolic model of an organism or community that the file does not name: 3 reactions and 2 genes.
The model file names no subsystems; reactions are grouped by the subsystem or pathway that their identifiers have in BiGG, VMH, KEGG or MetaCyc, so a group may be only a fragment of its pathway.

- S-Adenosyl-L-methionine + 3-Demethylubiquinol-9 <=> H+ + S-Adenosyl-L-homocysteine + Ubiquinol-9 in the cytosol. S-adenosyl-L-methionine:2-nonaprenyl-3-methyl-5-hydroxy-6-methoxy- (EC 2.1.1.222, 2.1.1.64), encoded by G_PA14_23220 [A0T30_15230].
- S-Adenosyl-L-methionine + 2-Octaprenyl-6-hydroxyphenol <=> H+ + S-Adenosyl-L-homocysteine + 2-Octaprenyl-6-methoxyphenol in the cytosol. 2-octaprenyl-6-hydroxyphenol methylase (EC 2.1.1.222, 2.1.1.64), encoded by G_PA14_23220 [A0T30_15230].
- 4-Hydroxybenzoate + Solanesyl diphosphate => Diphosphate + Nonaprenyl-4-hydroxybenzoate in the cytosol. solanesyl-diphosphate:4-hydroxybenzoate nonaprenyltransferase (EC 2.5.1.39), encoded by G_PA14_70730 [A0T30_01150].

Genes: G_PA14_23220, G_PA14_70730

Subsystem: Ubiquinone and other terpenoid-quinone biosynthesis